Cardiolipin Biosynthesis CL(18:2(9Z,12Z)/16:0/20:2(11Z,14Z)/22:5(4Z,7Z,10Z,13Z,16Z)) (SMP0216934)

Organism: Homo sapiens
Category: Metabolite Pathway / Metabolic

Summary:
Cardiolipin (CL) is an important component of the inner mitochondrial membrane where it constitutes about 20% of the total lipid composition. It is essential for the optimal function of numerous enzymes that are involved in mitochondrial energy metabolism (Wikipedia). Cardiolipin biosynthesis occurs mainly in the mitochondria, but there also exists an alternative synthesis route for CDP-diacylglycerol that takes place in the endoplasmic reticulum. This second route may supplement this pathway. All membrane-localized enzymes are coloured dark green in the image. First, dihydroxyacetone phosphate (or glycerone phosphate) from glycolysis is used by the cytosolic enzyme glycerol-3-phosphate dehydrogenase [NAD(+)] to synthesize sn-glycerol 3-phosphate. Second, the mitochondrial outer membrane enzyme glycerol-3-phosphate acyltransferase esterifies an acyl-group to the sn-1 position of sn-glycerol 3-phosphate to form 1-acyl-sn-glycerol 3-phosphate (lysophosphatidic acid or LPA). Third, the enzyme 1-acyl-sn-glycerol-3-phosphate acyltransferase converts LPA into phosphatidic acid (PA or 1,2-diacyl-sn-glycerol 3-phosphate) by esterifying an acyl-group to the sn-2 position of the glycerol backbone. PA is then transferred to the inner mitochondrial membrane to continue cardiolipin synthesis. Fourth, magnesium-dependent phosphatidate cytidylyltransferase catalyzes the conversion of PA into CDP-diacylglycerol. Fifth, CDP-diacylglycerol--glycerol-3-phosphate 3-phosphatidyltransferase synthesizes phosphatidylglycerophosphate (PGP). Sixth, phosphatidylglycerophosphatase and protein-tyrosine phosphatase dephosphorylates PGP to form phosphatidylglycerol (PG). Last, cardiolipin synthase catalyzes the synthesis of cardiolipin by transferring a phosphatidyl group from a second CDP-diacylglycerol to PG. It requires a divalent metal cation cofactor.

References:
PMID 16678169, PMID 21173190, PMID 22409430, PMID 18238778, PMID 24549054, PMID 7772607, PMID 14702039, PMID 17974005